Pathway: Other glycan degradation - Brachybacterium sp. GU-2
KEGG pathway brac00511
Organism: Brachybacterium sp. GU-2 (Prokaryotes > Bacteria > Actinomycetota > Brachybacterium)
Projected from a reference pathway through KEGG orthologs, so not all of it need apply to this organism.
Class: Metabolism > Glycan biosynthesis and metabolism

Genes:
* RBL05_12305: glycoside hydrolase family 2 TIM barrel-domain containing protein [K01190; EC 3.2.1.23]
* RBL05_12220: beta-N-acetylhexosaminidase [K12373; EC 3.2.1.52]
* RBL05_12510: glycoside hydrolase family 38 C-terminal domain-containing protein [K01191; EC 3.2.1.24]
